Thiamine metabolism in an organism or community that the file does not name
Subsystem of SRR9275431.asm1 (Gibbons-Lab/2021_microbiome_course_data), a genome-scale metabolic model of an organism or community that the file does not name. It holds 5 reactions and 3 genes.
The model file names no subsystems; reactions are grouped by the subsystem or pathway that their identifiers have in BiGG, VMH, KEGG or MetaCyc, so a group may be only a fragment of its pathway.

- 5-amino-1-(5-phospho-D-ribosyl)imidazole + 2 H+ => 4-Amino-5-hydroxymethyl-2-methylpyrimidine + Glycolaldehyde + Phosphate in the cytosol. 4 amino 5 hydroxymethyl 2 methylpyrimidine synthetase, encoded by k141_116_37.
- H2O + Thiamin monophosphate => Phosphate + Thiamin in the cytosol. Thiamin phosphatase (EC 3.1.3.2), no gene assigned.
- ATP + Thiamin => AMP + H+ + Thiamine diphosphate in the cytosol. Thiamine diphosphokinase (EC 2.7.6.2), encoded by k141_43_28.
- H2O + Thiamin => 4-Amino-5-hydroxymethyl-2-methylpyrimidine + 4-Methyl-5-(2-hydroxyethyl)-thiazole + H+ in the cytosol. Thiaminase (EC 3.5.99.2), no gene assigned.
- L-Cysteine + 1-deoxy-D-xylulose + Oxidized ferredoxin + L-Tyrosine => 4-Hydroxy-benzyl alcohol + 4-Methyl-5-(2-hydroxyethyl)-thiazole + CO2 + Reduced ferredoxin + H2O + 2 H+ + Ammonium + Pyruvate in the cytosol. Thiazole synthesis from xylulose, encoded by k141_116_36.

Genes: k141_116_37, k141_116_36, k141_43_28